Cardiolipin Biosynthesis CL(a-13:0/i-12:0/i-24:0/i-22:0)[rac] (PW585060)

Organism: Bos taurus
Category: Metabolic
Propagated by homology from PW381737

Reactions among these elements:
1. Dihydroxyacetone phosphate + NADH => Glycerol 3-phosphate + NAD; catalyst: Glycerol-3-phosphate dehydrogenase [NAD(+)], cytoplasmic (GPD1)
2. Anteisotridecanoyl-CoA + Glycerol 3-phosphate => Coenzyme A + LysoPA(a-13:0/0:0); catalyst: Glycerol-3-phosphate acyltransferase
3. LysoPA(a-13:0/0:0) + Isododecanoyl-CoA => PA(a-13:0/i-12:0) + Coenzyme A; catalyst: 1-Acyl-sn-glycerol-3-phosphate acyltransferase epsilon
4. Cytidine triphosphate + PA(a-13:0/i-12:0) => Pyrophosphate + CDP-DG(a-13:0/i-12:0); catalyst: Phosphatidate cytidylyltransferase 2
5. CDP-DG(a-13:0/i-12:0) + Glycerol 3-phosphate => PGP(a-13:0/i-12:0) + Cytidine monophosphate; catalyst: CDP-diacylglycerol--glycerol-3-phosphate 3-phosphatidyltransferase, mitochondrial

Proteins:
Glycerol-3-phosphate dehydrogenase [NAD(+)], cytoplasmic (GPD1, Q5EA88); Glycerol-3-phosphate dehydrogenase [NAD(+)], cytoplasmic (GPD1, Q2HJE6); Phosphatidate cytidylyltransferase 2 (CDS2, A0JNC1); CDP-diacylglycerol--glycerol-3-phosphate 3-phosphatidyltransferase, mitochondrial (PGS1, Q2KJ28); Glycerol-3-phosphate acyltransferase; 1-Acyl-sn-glycerol-3-phosphate acyltransferase epsilon; Phosphatidylglycerophosphatase and protein-tyrosine phosphatase 1; Cardiolipin synthase

Genes in the diagram:
GPAM, AGPAT4, PTPMT1, CRLS1

Metabolites:
Anteisotridecanoyl-CoA; CDP-DG(a-13:0/i-12:0); CDP-DG(i-24:0/i-22:0); Coenzyme A; Cytidine monophosphate; Cytidine triphosphate; Dihydroxyacetone phosphate; Glycerol 3-phosphate; Hydrogen Ion; Isododecanoyl-CoA; LysoPA(a-13:0/0:0); NAD; NADH; PA(a-13:0/i-12:0); PG(16:0/16:0); PGP(a-13:0/i-12:0); Phosphate; Pyrophosphate; Water

Summary:
Cardiolipin (CL) is an important component of the inner mitochondrial membrane where it constitutes about 20% of the total lipid composition. It is essential for the optimal function of numerous enzymes that are involved in mitochondrial energy metabolism (Wikipedia). Cardiolipin biosynthesis occurs mainly in the mitochondria, but there also exists an alternative synthesis route for CDP-diacylglycerol that takes place in the endoplasmic reticulum. This second route may supplement this pathway. All membrane-localized enzymes are coloured dark green in the image. First, dihydroxyacetone phosphate (or glycerone phosphate) from glycolysis is used by the cytosolic enzyme glycerol-3-phosphate dehydrogenase [NAD(+)] to synthesize sn-glycerol 3-phosphate. Second, the mitochondrial outer membrane enzyme glycerol-3-phosphate acyltransferase esterifies an acyl-group to the sn-1 position of sn-glycerol 3-phosphate to form 1-acyl-sn-glycerol 3-phosphate (lysophosphatidic acid or LPA). Third, the enzyme 1-acyl-sn-glycerol-3-phosphate acyltransferase converts LPA into phosphatidic acid (PA or 1,2-diacyl-sn-glycerol 3-phosphate) by esterifying an acyl-group to the sn-2 position of the glycerol backbone. PA is then transferred to the inner mitochondrial membrane to continue cardiolipin synthesis. Fourth, magnesium-dependent phosphatidate cytidylyltransferase catalyzes the conversion of PA into CDP-diacylglycerol. Fifth, CDP-diacylglycerol--glycerol-3-phosphate 3-phosphatidyltransferase synthesizes phosphatidylglycerophosphate (PGP). Sixth, phosphatidylglycerophosphatase and protein-tyrosine phosphatase dephosphorylates PGP to form phosphatidylglycerol (PG). Last, cardiolipin synthase catalyzes the synthesis of cardiolipin by transferring a phosphatidyl group from a second CDP-diacylglycerol to PG. It requires a divalent metal cation cofactor.